One subsystem of Generated by homology with MetaCyc database (JunGeng/Microbiota-D3), a genome-scale metabolic model of Ruminococcus sp.: 6 reactions and 8 genes.

- (-)CH2H4folate + NADH + H+ => 5-METHYL-THF-GLU-N + NAD+ in the system. 5,10-methylenetetrahydrofolate reductase;methylene tetrahydrofolate reductase (EC 1.5.1.20), encoded by YP_007782466.1 or YP_007783095.1 or YP_007783986.1. KEGG R07168.
- 5-METHYL-THF-GLU-N + L-homocysteine => L-methionine + H4PteGlun in the system. cob(I)alamin-dependent methionine synthase (EC 2.1.1.13), encoded by YP_007783481.1. Rhea 11173; KEGG R00946.
- ATP + formate + H4PteGlun <=> ADP + FORMYL-THF-GLU-N + phosphate in the system. formate--tetrahydrofolate ligase;formate:tetrahydrofolate ligase;formyltetrahydrofolate synthetase;formate:tetrahydropteroylpolyglutamate ligase;formate-tetrahydrofolate ligase (EC 6.3.4.3), encoded by YP_007783084.1 or YP_007785100.1. Rhea 20224; KEGG R00943.
- 5-10-METHENYL-THF-GLU-N + H2O <=> FORMYL-THF-GLU-N + H+ in the system. methenyl tetrahydrofolate cyclohydrolase;methenyltetrahydrofolate cyclohydrolase;5,10-methenyltetrahydrofolate 5-hydrolase (decyclizing);5,10-methenyl-tetrahydropteroyl-[gamma-Glu] 5-hydrolase (decyclizing) (EC 3.5.4.9), encoded by YP_007783081.1. Rhea 23703; KEGG R01655.
- dUMP + (-)CH2H4folate => DIHYDROFOLATE-GLU-N + dTMP in the system. dTMP synthase;thymidylate synthase;5,10-methylenetetrahydrofolate:dUMP C-methyltransferase (EC 2.1.1.45), encoded by YP_007782096.1. Rhea 12105; KEGG R02101.
- (-)CH2H4folate + NADP+ <=> 5-10-METHENYL-THF-GLU-N + NADPH in the system. NADP-dependent methylene tetrahydrofolate dehydrogenase;NADP+-dependent methylenetetrahydrofolate dehydrogenase;NADP-dependent methylenetetrahydrofolate dehydrogenase;5,10-methylenetetrahydrofolate:NADP+ oxidoreductase (EC 1.5.1.5), encoded by YP_007783081.1. Rhea 22815; KEGG R01220.

Subsystem: folate transformations II